Purine catabolism in Acinetobacter baumannii AB4A3
Subsystem of AGORA2 Acinetobacter baumannii AB4A3, a genome-scale metabolic model of Acinetobacter baumannii AB4A3, version 2.01. It holds 13 reactions and 13 genes.

1. 5aizc decarboxylase (5AIZCDC), EC 4.1.1.21
   5-amino-1-(5-phospho-D-ribosyl)imidazole-4-carboxylate + H+ => 5-amino-1-(5-phospho-D-ribosyl)imidazole + CO2  (cytosol)
   Genes: (B821_RS0111665 and B821_RS0111670) or B821_RS0111670 or B821_RS0111665
   MetaNetX MNXR81638

2. Adenosine Deaminase (ADA), EC 3.5.4.4
   Adenosine + H2O + H+ => Inosine + Ammonium  (cytosol)
   Genes: B821_RS0101315 or B821_RS0112095
   Rhea 24411; KEGG R01560; MetaNetX MNXR95432

3. Purine-Nucleoside Phosphorylase (Inosine) (PUNP5), EC 2.4.2.1, 2.4.2.15
   Inosine + phosphate <=> Hypoxanthine + alpha-D-Ribose 1-phosphate  (cytosol)
   Genes: B821_RS0106300
   Rhea 27649; KEGG R01863; MetaNetX MNXR103347

4. Purine-Nucleoside Phosphorylase (Deoxyinosine) (PUNP6), EC 2.4.2.1, 2.4.2.4
   Deoxyinosine + phosphate <=> 2-Deoxy-D-ribose 1-phosphate + Hypoxanthine  (cytosol)
   Genes: B821_RS0106300
   Rhea 27753; KEGG R02748; MetaNetX MNXR103348

5. Purine-Nucleoside Phosphorylase (Deoxyadenosine) (PUNP2), EC 2.4.2.1
   2-deoxyadenosine + phosphate <=> 2-Deoxy-D-ribose 1-phosphate + Adenine  (cytosol)
   Genes: B821_RS0106300
   Rhea 27745; KEGG R02557; MetaNetX MNXR103344

6. Purine-Nucleoside Phosphorylase (Deoxyguanosine) (PUNP4), EC 2.4.2.1, 2.4.2.4
   Deoxyguanosine + phosphate <=> 2-Deoxy-D-ribose 1-phosphate + Guanine  (cytosol)
   Genes: B821_RS0106300
   Rhea 27741; KEGG R01969; MetaNetX MNXR103346

7. Guanine Deaminase (GUAD), EC 3.5.4.3
   Guanine + H2O + H+ => Ammonium + Xanthine  (cytosol)
   Genes: B821_RS0111620
   Rhea 14668; KEGG R01676; MetaNetX MNXR100464

8. xanthine phosphoribosyltransferase (XPPT), EC 2.4.2.22, 2.4.2.8
   5-Phospho-alpha-D-ribose 1-diphosphate + Xanthine => Diphosphate + Xanthosine 5-phosphate  (cytosol)
   Genes: B821_RS0111610 or B821_RS0102390
   KEGG R02142; MetaNetX MNXR105243

9. Xanthine:NAD+ Oxidoreductase (r0502), EC 1.17.1.4
   H2O + NAD+ + Xanthine => H+ + NADH + Urate  (cytosol)
   Genes: B821_RS0115760 and B821_RS0115765 and B821_RS0115765
   MetaNetX MNXR5348

10. Purine-Nucleoside Phosphorylase (Guanosine) (PUNP3), EC 2.4.2.1, 2.4.2.15
   Guanosine + phosphate <=> Guanine + alpha-D-Ribose 1-phosphate  (cytosol)
   Genes: B821_RS0106300
   Rhea 13236; KEGG R02147; MetaNetX MNXR103345

11. Allantoate amidinohydrolase (ALLTAH), EC 3.5.3.4
   allantoate + H2O <=> (-)-Ureidoglycolate + Urea  (cytosol)
   Genes: B821_RS0102190
   MetaNetX MNXR665

12. (S)(+)-Allantoin racemase (ALLTNR)
   Allantoin <=> (R)-Allantoin  (cytosol)
   Genes: B821_RS0107010
   MetaNetX MNXR93803

13. 5-Nucleotidase (IMP) (NTD11), EC 3.1.3.5, 3.1.3.99
   H2O + IMP => Inosine + phosphate  (cytosol)
   Genes: B821_RS0115980
   Rhea 27721; KEGG R01126; MetaNetX MNXR102030